One subsystem of Draft network from reut, a genome-scale metabolic model of Ralstonia pseudosolanacearum GMI1000: 5 reactions and 7 genes.

1. 8-amino-7-oxononanoate synthase, EC 2.3.1.47
   pmcoa + ala <-> CoA + aona + CO2  (cytosol)
   Genes: RSc1478

2. adenosylmethionine-8-amino-7-oxononanoate transaminase, EC 2.6.1.62
   aona + sam <-> samob + H+ + danna  (cytosol)
   Genes: (RSc0082) or (RSc1477)

3. dethiobiotin synthase, EC 6.3.3.3
   ATP C10H12N5O13P3 + danna + CO2 -> Phosphate + ADP C10H12N5O10P2 + dtb + 3 H+  (cytosol)
   Genes: RSc1479

4. Biotin synthase, EC 2.8.1.6
   sam + s + dtb -> bt + met + da-5 + H+  (cytosol)
   Genes: RSc0266

5. biotin-[acetyl-CoAcarboxylase] ligase, EC 6.3.4.15
   bt + ATP C10H12N5O13P3 -> b5amp + Diphosphate  (cytosol)
   Genes: (no_ortholog) or (RSc0312)

Subsystem: Biotin Metabolism